L-selenocysteine biosynthesis I (bacteria) in an organism or community that the file does not name
Subsystem of output_orthofinder_from_HS (PaulineGHG/aucomana), a genome-scale metabolic model of an organism or community that the file does not name. It holds 3 reactions and 3 genes.

1. selenide, water dikinase
   H2O + selenide + ATP => selenophosphate + phosphate + AMP  (cytosol)
   Genes: c2167

2. L-seryl-tRNA selenium transferase
   selenophosphate + an L-seryl-[tRNAsec] => phosphate + an L-selenocysteinyl-[tRNAsec]  (cytosol)
   Genes: c4412

3. seryl-tRNA synthetase
   a tRNAsec + L-serine + ATP => an L-seryl-[tRNAsec] + diphosphate + AMP  (cytosol)
   Genes: c1030

Genes: c2167, c4412, c1030